AGORA2 Clostridioides difficile 70 100 2010: Tryptophan metabolism
Organism: Clostridioides difficile 70 100 2010
13 reactions and 11 genes.

- 3-hydroxy-L-kynurenine + H+ → 3-Hydroxykynurenamine + CO2 in the cytosol. 3-Hydroxykynurenamine Decarboxy-Lyase (EC 1.1.1.59), encoded by aspD.
- (5-hydroxyindol-3-yl)acetaldehyde + H2O + O2 → 5-Hydroxyindoleacetate + Hydrogen peroxide + H+ in the cytosol. 5-Hydroxyindoleacetaldehyde:Oxygen Oxidoreductase (EC 1.2.3.1), encoded by WP_003434062.1 or WP_003435106.1 or WP_003434362.1.
- 2 Acetyl-CoA ⇌ Acetoacetyl-CoA + CoA in the cytosol. Acetyl Coenzyme A C-Acetyltransferase (EC 2.3.1.9), encoded by HMPREF9945_RS07735 or KNZ77_RS05260 or HMPREF9945_RS00230 or WP_004454991.1.
- chorismate + L-glutamine → anthranilate + L-glutamate + H+ + Pyruvate in the cytosol. anthranilate synthase (EC 4.1.3.27), no gene assigned.
- anthranilate + 5-Phospho-alpha-D-ribose 1-diphosphate → Diphosphate + N-(5-Phospho-D-ribosyl)anthranilate in the cytosol. anthranilate phosphoribosyltransferase (EC 2.4.2.18), no gene assigned.
- N-(5-Phospho-D-ribosyl)anthranilate ⇌ 1-(2-Carboxyphenylamino)-1-deoxy-D-ribulose 5-phosphate in the cytosol. phosphoribosylanthranilate isomerase (EC 5.3.1.24), no gene assigned.
- 1-(2-Carboxyphenylamino)-1-deoxy-D-ribulose 5-phosphate + H+ → C-(3-Indolyl)-glycerol 3-phosphate + CO2 + H2O in the cytosol. indole-3-glycerol-phosphate synthase (EC 4.1.1.48), no gene assigned.
- C-(3-Indolyl)-glycerol 3-phosphate ⇌ Glyceraldehyde 3-phosphate + Indole in the cytosol. (1S,2R)-1-C-(indol-3-yl)glycerol 3-phosphate (EC 4.2.1.20), encoded by HMPREF9945_RS08410.
- Indole + L-serine → H2O + L-tryptophan in the cytosol. tryptophan synthase (indole) (EC 4.2.1.122, 4.2.1.20), encoded by HMPREF9945_RS08410.
- H+ + NADH + L-tryptophan → Indole-3-propionate + NAD+ + Ammonium in the cytosol. Tryptophan deamination, forming indole-3-propionate (hypothetical reaction), no gene assigned.
- 5-(beta-Formylethyl)-4,6-dihydroxypicolinate + H2O + NADP+ ⇌ 5-(beta-Carboxyethyl)-4,6-dihydroxypicolinate + 2 H+ + NADPH in the cytosol. 5-(2-Formylethyl)-4,6-dihydroxypicolinate: NADP+ Oxidoreductase, encoded by HMPREF9945_RS05605 or WP_003438805.1.
- 5-(beta-Formylethyl)-4,6-dihydroxypicolinate + H2O + NAD+ ⇌ 5-(beta-Carboxyethyl)-4,6-dihydroxypicolinate + 2 H+ + NADH in the cytosol. 5-(2-Formylethyl)-4,6-dihydroxypicolinate: NAD+ Oxidoreductase, encoded by WP_003438805.1 or HMPREF9945_RS05605.
- 3-hydroxyanthranilate ⇌ 2-Aminophenol + CO2 in the cytosol. 3-Hydroxyanthranilate carboxylyase, encoded by aspD.